Path2Models BMID000000140872: Novobiocin biosynthesis
Organism: Lactobacillus fermentum (strain NBRC 3956 / LMG 18251)
2 reactions and 3 genes.
The model assigns no subsystems; reactions are grouped by the KEGG pathway of their KEGG reaction, so a group may be only a fragment of its pathway. Arrows are two-way because the pipeline did not curate directions.

reaction | equation | compartment | EC | gene rule | PMID
L-tyrosine:2-oxoglutarate aminotransferase | 2-oxoglutarate + L-tyrosine zwitterion <=> 3-(4-hydroxyphenyl)pyruvate + L-glutamate | intracellular | 2.6.1.1, 2.6.1.5, 2.6.1.57, 2.6.1.9 | LAF_0764 | -
Prephenate:NAD+ oxidoreductase(decarboxylating) | prephenate + NAD(+) <=> NADH(2-) + CO(2) + 3-(4-hydroxyphenyl)pyruvate | intracellular | 1.3.1.12, 1.3.1.43, 1.3.1.52 | LAF_1105 or MetaCyc_GJ2S_1151_MONOMER | -